Galactose metabolism in Enterococcus faecalis V583
Subsystem of AGORA2 Enterococcus faecalis V583, a genome-scale metabolic model of Enterococcus faecalis V583, version 2.01. It holds 7 reactions and 10 genes.

- 6-Phospho-D-galactose ⇌ D-Tagatose 6-phosphate in the cytosol. galactose-6-phosphate isomerase (EC 5.3.1.26), encoded by 6666666.59017.peg.1763 or 6666666.59017.peg.1762.
- Water + Lactose → D-Galactose + D-glucose in the cytosol. b-galactosidase (EC 3.2.1.23), no gene assigned.
- ATP + D-Galactose → ADP + D-galactopyranose 1-phosphate + proton in the cytosol. Galactokinase (EC 2.7.1.6), encoded by 6666666.59017.peg.1027.
- D-galactopyranose 1-phosphate + proton + UTP ⇌ Diphosphate + UDP-D-galactose(2-) in the cytosol. Galactose-1-Phosphate Uridylyltransferase (EC 2.7.7.10, 2.7.7.64), encoded by 6666666.59017.peg.1029 or 6666666.59017.peg.2653.
- UDPglucose ⇌ UDP-D-galactose(2-) in the cytosol. UDPglucose 4-Epimerase (EC 5.1.3.2), encoded by 6666666.59017.peg.622 or 6666666.59017.peg.2654 or 6666666.59017.peg.1028 or 6666666.59017.peg.2079.
- D-galactopyranose 1-phosphate + UDPglucose ⇌ D-Glucose 1-phosphate + UDP-D-galactose(2-) in the cytosol. UDPglucose-Hexose-1-Phosphate Uridylyltransferase (EC 2.7.7.12), no gene assigned.
- D-Glucose 1-phosphate + proton + UTP ⇌ Diphosphate + UDPglucose in the cytosol. UTP-Glucose-1-Phosphate Uridylyltransferase (EC 2.7.7.9), encoded by 6666666.59017.peg.1678.